# Cardiolipin Biosynthesis CL(18:0/18:1(9Z)/18:1(11Z)/18:0) (SMP0078362, PW079378)

Organism: Bos taurus
Category: Metabolite Pathway / Metabolic
Propagated by homology from SMP0028164

## Description
Cardiolipin (CL) is an important component of the inner mitochondrial membrane where it constitutes about 20% of the total lipid composition. It is essential for the optimal function of numerous enzymes that are involved in mitochondrial energy metabolism. (Wikipedia) Cardiolipin biosynthesis occurs mainly in the mitochondria, but there also exists an alternative synthesis route for CDP-diacylglycerol that takes place in the endoplasmic reticulum. This second route may supplement this pathway. All membrane-localized enzymes are coloured dark green in the image. First, dihydroxyacetone phosphate (or glycerone phosphate) from glycolysis is used by the cytosolic enzyme glycerol-3-phosphate dehydrogenase [NAD(+)] to synthesize sn-glycerol 3-phosphate. Second, the mitochondrial outer membrane enzyme glycerol-3-phosphate acyltransferase esterifies an acyl-group to the sn-1 position of sn-glycerol 3-phosphate to form 1-acyl-sn-glycerol 3-phosphate (lysophosphatidic acid or LPA). Third, the enzyme 1-acyl-sn-glycerol-3-phosphate acyltransferase converts LPA into phosphatidic acid (PA or 1,2-diacyl-sn-glycerol 3-phosphate) by esterifying an acyl-group to the sn-2 position of the glycerol backbone. PA is then transferred to the inner mitochondrial membrane to continue cardiolipin synthesis. Fourth, magnesium-dependent phosphatidate cytidylyltransferase catalyzes the conversion of PA into CDP-diacylglycerol. Fifth, CDP-diacylglycerol--glycerol-3-phosphate 3-phosphatidyltransferase synthesizes phosphatidylglycerophosphate (PGP). Sixth, phosphatidylglycerophosphatase and protein-tyrosine phosphatase dephosphorylates PGP to form phosphatidylglycerol (PG). Last, cardiolipin synthase catalyzes the synthesis of cardiolipin by transferring a phosphatidyl group from a second CDP-diacylglycerol to PG. It requires a divalent metal cation cofactor.

## Reactions
1. NADH + Dihydroxyacetone phosphate + Hydrogen Ion => NAD + Glycerol 3-phosphate; catalyst: Glycerol-3-phosphate dehydrogenase [NAD(+)], cytoplasmic (GPD1)
2. Stearoyl-CoA + Glycerol 3-phosphate => Coenzyme A + LPA(18:0/0:0); catalyst: Dihydroxyacetone phosphate acyltransferase (GNPAT)
3. LPA(18:0/0:0) + Oleoyl-CoA => Coenzyme A + PA(18:0/18:1(9Z)); catalyst: 1-acyl-sn-glycerol-3-phosphate acyltransferase delta (AGPAT4)
4. Transport: PA(18:0/18:1(9Z)) [Mitochondrial Outer Membrane] => PA(18:0/18:1(9Z)) [Mitochondrial Inner Membrane]
5. Cytidine triphosphate + PA(18:0/18:1(9Z)) => CDP-DG(18:0/18:1(9Z)) + Pyrophosphate; catalyst: Phosphatidate cytidylyltransferase 2 (CDS2); EC 2.7.7.41
6. CDP-DG(18:0/18:1(9Z)) + Glycerol 3-phosphate => Cytidine monophosphate + PGP(18:0/18:1(9Z)); catalyst: CDP-diacylglycerol--glycerol-3-phosphate 3-phosphatidyltransferase, mitochondrial (PGS1); EC 2.7.8.5
7. Water + PGP(18:0/18:1(9Z)) => PG(18:0/18:1(9Z)) + Phosphate; catalyst: Protein tyrosine phosphatase, mitochondrial 1 (PTPMT1)
8. PG(18:0/18:1(9Z)) + CDP-DG(18:1(11Z)/18:0) => Cytidine monophosphate + CL(18:0/18:1(9Z)/18:1(11Z)/18:0); catalyst: CRLS1 protein (CRLS1)

## Linked pathways
Glycolysis via Dihydroxyacetone phosphate

## Proteins
Glycerol-3-phosphate dehydrogenase [NAD(+)], cytoplasmic (GPD1, Q5EA88); Phosphatidate cytidylyltransferase 2 (CDS2, A0JNC1); Dihydroxyacetone phosphate acyltransferase (GNPAT, A4IF87); CDP-diacylglycerol--glycerol-3-phosphate 3-phosphatidyltransferase, mitochondrial (PGS1, Q2KJ28); CRLS1 protein (CRLS1, A5PJS7); Protein tyrosine phosphatase, mitochondrial 1 (PTPMT1, Q2NKZ7); 1-acyl-sn-glycerol-3-phosphate acyltransferase delta (AGPAT4, Q5E9R2)

## Metabolites
CDP-DG(18:0/18:1(9Z)); CDP-DG(18:1(11Z)/18:0); CL(18:0/18:1(9Z)/18:1(11Z)/18:0); Coenzyme A; Cytidine monophosphate; Cytidine triphosphate; Dihydroxyacetone phosphate; Glycerol 3-phosphate; Hydrogen Ion; LPA(18:0/0:0); NAD; NADH; Oleoyl-CoA; PA(18:0/18:1(9Z)); PG(18:0/18:1(9Z)); PGP(18:0/18:1(9Z)); Phosphate; Pyrophosphate; Stearoyl-CoA; Water

## References
PMID 22409430, PMID 16305752, PMID 19393038